Valine, leucine and isoleucine degradation in Flavonifractor plautii YL31
Subsystem of EMBL GEMs Flavonifractor plautii YL31, a genome-scale metabolic model of Flavonifractor plautii YL31. It holds 3 reactions and 2 genes.
The model file names no subsystems; reactions are grouped by the subsystem or pathway that their identifiers have in BiGG, VMH, KEGG or MetaCyc, so a group may be only a fragment of its pathway.

reaction | equation | compartment | EC | gene rule | PMID
2 Methylprop 2 enoyl CoA  2 Methylbut 2 enoyl CoA | H2O + Trans-2-Methylbut-2-enoyl-CoA <=> (S)-3-Hydroxy-2-methylbutyryl-CoA | cytosol | 4.2.1.17 | - | -
3 hydroxyacyl CoA dehydrogenase  2 Methylacetoacetyl CoA | NAD+ + (S)-3-Hydroxy-2-methylbutyryl-CoA <=> H+ + NADH + 2-Methyl-3-acetoacetyl-CoA | cytosol | 1.1.1.35 | - | -
2-Methylacetyl-CoA thiolase | CoA + 2-Methyl-3-acetoacetyl-CoA => Acetyl-CoA + Propanoyl-CoA | cytosol | 2.3.1.9 | GXM20_RS00415 or WP_084461865.1 | -

Genes: GXM20_RS00415, WP_084461865.1